# Viral life cycle - HIV-1 - Enterobacter hormaechei subsp. hoffmannii ECNIH3
KEGG pathway ecla03250
Organism: Enterobacter hormaechei subsp. hoffmannii ECNIH3 (Prokaryotes > Bacteria > Enterobacteria > Enterobacter)
Derived from the reference map by orthology, which does not show that the pathway is active here.
Class: Genetic Information Processing > Information processing in viruses

Genes:
- ECNIH3_20305: peptidylprolyl isomerase [K03767; EC 5.2.1.8]
